Reactions with no subsystem in an organism or community that the file does not name (part 273 of 494)
Subsystem of ME_matrix_GlcAer_WT (opencobra/cobratoolbox), a genome-scale metabolic model of an organism or community that the file does not name. It holds 61636 reactions.

- 710 H2O + rib_70_elo1_b4238_1_cplx -> 710 EF-G.GDP + 710 EF-Tu.GDP + 42 ala1_tRNA + 16 ala2_tRNA + 45 arg1_tRNA + 40 asn1_tRNA + 41 asp1_tRNA + 16 cysT_tRNA + fmet_tRNA + 26 gln1_tRNA + gln2_tRNA + 52 glu1_tRNA + 50 gly1_tRNA + glyT_tRNA + 4 glyU_tRNA + 1420 H+ + 19 hisR_tRNA + 42 ile1_tRNA + ile2_tRNA + 37 leu1_tRNA + 2 leu2_tRNA + 12 leuU_tRNA + 2 leuZ_tRNA + 42 lys1_tRNA + 11 met1_tRNA + 3555 mg2 + 27 phe1_tRNA + 1420 Phosphate + 26 pro1_tRNA + pro2_tRNA + 3 proM_tRNA + rib_70_elo2_b4238_1_cplx + ser1_tRNA + 4 ser2_tRNA + 7 ser3_tRNA + 4 serT_tRNA + 15 serV_tRNA + 22 thr1_tRNA + 8 thr2_tRNA + 4 thr3_tRNA + 2 thrU_tRNA + 6 trpT_tRNA + 32 tyr1_tRNA + 31 val1_tRNA + 6 val2_tRNA + 9 val3_tRNA. tl_elo_b4238_1_rib2, no gene assigned.
- 14220 EF-G.GTP + 840 EF-Tu.GTP.ala1-tRNA + 320 EF-Tu.GTP.ala2-tRNA + 900 EF-Tu.GTP.arg1-tRNA + 800 EF-Tu.GTP.asn1-tRNA + 820 EF-Tu.GTP.asp1-tRNA + 320 EF-Tu.GTP.cysT-tRNA + 520 EF-Tu.GTP.gln1-tRNA + 20 EF-Tu.GTP.gln2-tRNA + 1040 EF-Tu.GTP.glu1-tRNA + 1020 EF-Tu.GTP.gly1-tRNA + 20 EF-Tu.GTP.glyT-tRNA + 80 EF-Tu.GTP.glyU-tRNA + 380 EF-Tu.GTP.hisR-tRNA + 840 EF-Tu.GTP.ile1-tRNA + 20 EF-Tu.GTP.ile2-tRNA + 740 EF-Tu.GTP.leu1-tRNA + 40 EF-Tu.GTP.leu2-tRNA + 240 EF-Tu.GTP.leuU-tRNA + 40 EF-Tu.GTP.leuZ-tRNA + 840 EF-Tu.GTP.lys1-tRNA + 220 EF-Tu.GTP.met1-tRNA + 540 EF-Tu.GTP.phe1-tRNA + 520 EF-Tu.GTP.pro1-tRNA + 20 EF-Tu.GTP.pro2-tRNA + 60 EF-Tu.GTP.proM-tRNA + 20 EF-Tu.GTP.ser1-tRNA + 80 EF-Tu.GTP.ser2-tRNA + 140 EF-Tu.GTP.ser3-tRNA + 80 EF-Tu.GTP.serT-tRNA + 300 EF-Tu.GTP.serV-tRNA + 440 EF-Tu.GTP.thr1-tRNA + 160 EF-Tu.GTP.thr2-tRNA + 80 EF-Tu.GTP.thr3-tRNA + 40 EF-Tu.GTP.thrU-tRNA + 120 EF-Tu.GTP.trpT-tRNA + 640 EF-Tu.GTP.tyr1-tRNA + 620 EF-Tu.GTP.val1-tRNA + 120 EF-Tu.GTP.val2-tRNA + 180 EF-Tu.GTP.val3-tRNA + 71100 mg2 + rib_ini_b4238_20 -> rib_70_elo1_b4238_20_cplx. tl_elo_b4238_20_rib1, no gene assigned.
- 14200 H2O + rib_70_elo1_b4238_20_cplx -> 14200 EF-G.GDP + 14200 EF-Tu.GDP + 840 ala1_tRNA + 320 ala2_tRNA + 900 arg1_tRNA + 800 asn1_tRNA + 820 asp1_tRNA + 320 cysT_tRNA + 20 fmet_tRNA + 520 gln1_tRNA + 20 gln2_tRNA + 1040 glu1_tRNA + 1000 gly1_tRNA + 20 glyT_tRNA + 80 glyU_tRNA + 28400 H+ + 380 hisR_tRNA + 840 ile1_tRNA + 20 ile2_tRNA + 740 leu1_tRNA + 40 leu2_tRNA + 240 leuU_tRNA + 40 leuZ_tRNA + 840 lys1_tRNA + 220 met1_tRNA + 71100 mg2 + 540 phe1_tRNA + 28400 Phosphate + 520 pro1_tRNA + 20 pro2_tRNA + 60 proM_tRNA + rib_70_elo2_b4238_20_cplx + 20 ser1_tRNA + 80 ser2_tRNA + 140 ser3_tRNA + 80 serT_tRNA + 300 serV_tRNA + 440 thr1_tRNA + 160 thr2_tRNA + 80 thr3_tRNA + 40 thrU_tRNA + 120 trpT_tRNA + 640 tyr1_tRNA + 620 val1_tRNA + 120 val2_tRNA + 180 val3_tRNA. tl_elo_b4238_20_rib2, no gene assigned.
- 29151 EF-G.GTP + 1722 EF-Tu.GTP.ala1-tRNA + 656 EF-Tu.GTP.ala2-tRNA + 1845 EF-Tu.GTP.arg1-tRNA + 1640 EF-Tu.GTP.asn1-tRNA + 1681 EF-Tu.GTP.asp1-tRNA + 656 EF-Tu.GTP.cysT-tRNA + 1066 EF-Tu.GTP.gln1-tRNA + 41 EF-Tu.GTP.gln2-tRNA + 2132 EF-Tu.GTP.glu1-tRNA + 2091 EF-Tu.GTP.gly1-tRNA + 41 EF-Tu.GTP.glyT-tRNA + 164 EF-Tu.GTP.glyU-tRNA + 779 EF-Tu.GTP.hisR-tRNA + 1722 EF-Tu.GTP.ile1-tRNA + 41 EF-Tu.GTP.ile2-tRNA + 1517 EF-Tu.GTP.leu1-tRNA + 82 EF-Tu.GTP.leu2-tRNA + 492 EF-Tu.GTP.leuU-tRNA + 82 EF-Tu.GTP.leuZ-tRNA + 1722 EF-Tu.GTP.lys1-tRNA + 451 EF-Tu.GTP.met1-tRNA + 1107 EF-Tu.GTP.phe1-tRNA + 1066 EF-Tu.GTP.pro1-tRNA + 41 EF-Tu.GTP.pro2-tRNA + 123 EF-Tu.GTP.proM-tRNA + 41 EF-Tu.GTP.ser1-tRNA + 164 EF-Tu.GTP.ser2-tRNA + 287 EF-Tu.GTP.ser3-tRNA + 164 EF-Tu.GTP.serT-tRNA + 615 EF-Tu.GTP.serV-tRNA + 902 EF-Tu.GTP.thr1-tRNA + 328 EF-Tu.GTP.thr2-tRNA + 164 EF-Tu.GTP.thr3-tRNA + 82 EF-Tu.GTP.thrU-tRNA + 246 EF-Tu.GTP.trpT-tRNA + 1312 EF-Tu.GTP.tyr1-tRNA + 1271 EF-Tu.GTP.val1-tRNA + 246 EF-Tu.GTP.val2-tRNA + 369 EF-Tu.GTP.val3-tRNA + 145755 mg2 + rib_ini_b4238_41 -> rib_70_elo1_b4238_41_cplx. tl_elo_b4238_41_rib1, no gene assigned.
- 29110 H2O + rib_70_elo1_b4238_41_cplx -> 29110 EF-G.GDP + 29110 EF-Tu.GDP + 1722 ala1_tRNA + 656 ala2_tRNA + 1845 arg1_tRNA + 1640 asn1_tRNA + 1681 asp1_tRNA + 656 cysT_tRNA + 41 fmet_tRNA + 1066 gln1_tRNA + 41 gln2_tRNA + 2132 glu1_tRNA + 2050 gly1_tRNA + 41 glyT_tRNA + 164 glyU_tRNA + 58220 H+ + 779 hisR_tRNA + 1722 ile1_tRNA + 41 ile2_tRNA + 1517 leu1_tRNA + 82 leu2_tRNA + 492 leuU_tRNA + 82 leuZ_tRNA + 1722 lys1_tRNA + 451 met1_tRNA + 145755 mg2 + 1107 phe1_tRNA + 58220 Phosphate + 1066 pro1_tRNA + 41 pro2_tRNA + 123 proM_tRNA + rib_70_elo2_b4238_41_cplx + 41 ser1_tRNA + 164 ser2_tRNA + 287 ser3_tRNA + 164 serT_tRNA + 615 serV_tRNA + 902 thr1_tRNA + 328 thr2_tRNA + 164 thr3_tRNA + 82 thrU_tRNA + 246 trpT_tRNA + 1312 tyr1_tRNA + 1271 val1_tRNA + 246 val2_tRNA + 369 val3_tRNA. tl_elo_b4238_41_rib2, no gene assigned.
- 8800 EF-G.GTP + 400 EF-Tu.GTP.ala1-tRNA + 224 EF-Tu.GTP.ala2-tRNA + 528 EF-Tu.GTP.arg1-tRNA + 16 EF-Tu.GTP.argX-tRNA + 464 EF-Tu.GTP.asn1-tRNA + 592 EF-Tu.GTP.asp1-tRNA + 80 EF-Tu.GTP.cysT-tRNA + 256 EF-Tu.GTP.gln1-tRNA + 208 EF-Tu.GTP.gln2-tRNA + 528 EF-Tu.GTP.glu1-tRNA + 416 EF-Tu.GTP.gly1-tRNA + 48 EF-Tu.GTP.glyT-tRNA + 160 EF-Tu.GTP.glyU-tRNA + 304 EF-Tu.GTP.hisR-tRNA + 336 EF-Tu.GTP.ile1-tRNA + 368 EF-Tu.GTP.leu1-tRNA + 160 EF-Tu.GTP.leu2-tRNA + 144 EF-Tu.GTP.leuU-tRNA + 16 EF-Tu.GTP.leuW-tRNA + 96 EF-Tu.GTP.leuZ-tRNA + 288 EF-Tu.GTP.lys1-tRNA + 240 EF-Tu.GTP.met1-tRNA + 384 EF-Tu.GTP.phe1-tRNA + 96 EF-Tu.GTP.pro1-tRNA + 96 EF-Tu.GTP.pro2-tRNA + 128 EF-Tu.GTP.proL-tRNA + 144 EF-Tu.GTP.proM-tRNA + 80 EF-Tu.GTP.ser1-tRNA + 48 EF-Tu.GTP.ser2-tRNA + 48 EF-Tu.GTP.ser3-tRNA + 32 EF-Tu.GTP.serT-tRNA + 208 EF-Tu.GTP.serV-tRNA + 208 EF-Tu.GTP.thr1-tRNA + 32 EF-Tu.GTP.thr2-tRNA + 176 EF-Tu.GTP.thr3-tRNA + 48 EF-Tu.GTP.thrU-tRNA + 368 EF-Tu.GTP.trpT-tRNA + 384 EF-Tu.GTP.tyr1-tRNA + 272 EF-Tu.GTP.val1-tRNA + 112 EF-Tu.GTP.val2-tRNA + 64 EF-Tu.GTP.val3-tRNA + 44000 mg2 + rib_ini_b4239_16 -> rib_70_elo1_b4239_16_cplx. tl_elo_b4239_16_rib1, no gene assigned.
- 8784 H2O + rib_70_elo1_b4239_16_cplx -> 8784 EF-G.GDP + 8784 EF-Tu.GDP + 400 ala1_tRNA + 224 ala2_tRNA + 528 arg1_tRNA + 16 argX_tRNA + 464 asn1_tRNA + 592 asp1_tRNA + 80 cysT_tRNA + 16 fmet_tRNA + 256 gln1_tRNA + 208 gln2_tRNA + 528 glu1_tRNA + 416 gly1_tRNA + 48 glyT_tRNA + 160 glyU_tRNA + 17568 H+ + 304 hisR_tRNA + 336 ile1_tRNA + 368 leu1_tRNA + 160 leu2_tRNA + 144 leuU_tRNA + 16 leuW_tRNA + 96 leuZ_tRNA + 272 lys1_tRNA + 240 met1_tRNA + 44000 mg2 + 384 phe1_tRNA + 17568 Phosphate + 96 pro1_tRNA + 96 pro2_tRNA + 128 proL_tRNA + 144 proM_tRNA + rib_70_elo2_b4239_16_cplx + 80 ser1_tRNA + 48 ser2_tRNA + 48 ser3_tRNA + 32 serT_tRNA + 208 serV_tRNA + 208 thr1_tRNA + 32 thr2_tRNA + 176 thr3_tRNA + 48 thrU_tRNA + 368 trpT_tRNA + 384 tyr1_tRNA + 272 val1_tRNA + 112 val2_tRNA + 64 val3_tRNA. tl_elo_b4239_16_rib2, no gene assigned.
- 550 EF-G.GTP + 25 EF-Tu.GTP.ala1-tRNA + 14 EF-Tu.GTP.ala2-tRNA + 33 EF-Tu.GTP.arg1-tRNA + EF-Tu.GTP.argX-tRNA + 29 EF-Tu.GTP.asn1-tRNA + 37 EF-Tu.GTP.asp1-tRNA + 5 EF-Tu.GTP.cysT-tRNA + 16 EF-Tu.GTP.gln1-tRNA + 13 EF-Tu.GTP.gln2-tRNA + 33 EF-Tu.GTP.glu1-tRNA + 26 EF-Tu.GTP.gly1-tRNA + 3 EF-Tu.GTP.glyT-tRNA + 10 EF-Tu.GTP.glyU-tRNA + 19 EF-Tu.GTP.hisR-tRNA + 21 EF-Tu.GTP.ile1-tRNA + 23 EF-Tu.GTP.leu1-tRNA + 10 EF-Tu.GTP.leu2-tRNA + 9 EF-Tu.GTP.leuU-tRNA + EF-Tu.GTP.leuW-tRNA + 6 EF-Tu.GTP.leuZ-tRNA + 18 EF-Tu.GTP.lys1-tRNA + 15 EF-Tu.GTP.met1-tRNA + 24 EF-Tu.GTP.phe1-tRNA + 6 EF-Tu.GTP.pro1-tRNA + 6 EF-Tu.GTP.pro2-tRNA + 8 EF-Tu.GTP.proL-tRNA + 9 EF-Tu.GTP.proM-tRNA + 5 EF-Tu.GTP.ser1-tRNA + 3 EF-Tu.GTP.ser2-tRNA + 3 EF-Tu.GTP.ser3-tRNA + 2 EF-Tu.GTP.serT-tRNA + 13 EF-Tu.GTP.serV-tRNA + 13 EF-Tu.GTP.thr1-tRNA + 2 EF-Tu.GTP.thr2-tRNA + 11 EF-Tu.GTP.thr3-tRNA + 3 EF-Tu.GTP.thrU-tRNA + 23 EF-Tu.GTP.trpT-tRNA + 24 EF-Tu.GTP.tyr1-tRNA + 17 EF-Tu.GTP.val1-tRNA + 7 EF-Tu.GTP.val2-tRNA + 4 EF-Tu.GTP.val3-tRNA + 2750 mg2 + rib_ini_b4239_1 -> rib_70_elo1_b4239_1_cplx. tl_elo_b4239_1_rib1, no gene assigned.
- 549 H2O + rib_70_elo1_b4239_1_cplx -> 549 EF-G.GDP + 549 EF-Tu.GDP + 25 ala1_tRNA + 14 ala2_tRNA + 33 arg1_tRNA + argX_tRNA + 29 asn1_tRNA + 37 asp1_tRNA + 5 cysT_tRNA + fmet_tRNA + 16 gln1_tRNA + 13 gln2_tRNA + 33 glu1_tRNA + 26 gly1_tRNA + 3 glyT_tRNA + 10 glyU_tRNA + 1098 H+ + 19 hisR_tRNA + 21 ile1_tRNA + 23 leu1_tRNA + 10 leu2_tRNA + 9 leuU_tRNA + leuW_tRNA + 6 leuZ_tRNA + 17 lys1_tRNA + 15 met1_tRNA + 2750 mg2 + 24 phe1_tRNA + 1098 Phosphate + 6 pro1_tRNA + 6 pro2_tRNA + 8 proL_tRNA + 9 proM_tRNA + rib_70_elo2_b4239_1_cplx + 5 ser1_tRNA + 3 ser2_tRNA + 3 ser3_tRNA + 2 serT_tRNA + 13 serV_tRNA + 13 thr1_tRNA + 2 thr2_tRNA + 11 thr3_tRNA + 3 thrU_tRNA + 23 trpT_tRNA + 24 tyr1_tRNA + 17 val1_tRNA + 7 val2_tRNA + 4 val3_tRNA. tl_elo_b4239_1_rib2, no gene assigned.
- 17600 EF-G.GTP + 800 EF-Tu.GTP.ala1-tRNA + 448 EF-Tu.GTP.ala2-tRNA + 1056 EF-Tu.GTP.arg1-tRNA + 32 EF-Tu.GTP.argX-tRNA + 928 EF-Tu.GTP.asn1-tRNA + 1184 EF-Tu.GTP.asp1-tRNA + 160 EF-Tu.GTP.cysT-tRNA + 512 EF-Tu.GTP.gln1-tRNA + 416 EF-Tu.GTP.gln2-tRNA + 1056 EF-Tu.GTP.glu1-tRNA + 832 EF-Tu.GTP.gly1-tRNA + 96 EF-Tu.GTP.glyT-tRNA + 320 EF-Tu.GTP.glyU-tRNA + 608 EF-Tu.GTP.hisR-tRNA + 672 EF-Tu.GTP.ile1-tRNA + 736 EF-Tu.GTP.leu1-tRNA + 320 EF-Tu.GTP.leu2-tRNA + 288 EF-Tu.GTP.leuU-tRNA + 32 EF-Tu.GTP.leuW-tRNA + 192 EF-Tu.GTP.leuZ-tRNA + 576 EF-Tu.GTP.lys1-tRNA + 480 EF-Tu.GTP.met1-tRNA + 768 EF-Tu.GTP.phe1-tRNA + 192 EF-Tu.GTP.pro1-tRNA + 192 EF-Tu.GTP.pro2-tRNA + 256 EF-Tu.GTP.proL-tRNA + 288 EF-Tu.GTP.proM-tRNA + 160 EF-Tu.GTP.ser1-tRNA + 96 EF-Tu.GTP.ser2-tRNA + 96 EF-Tu.GTP.ser3-tRNA + 64 EF-Tu.GTP.serT-tRNA + 416 EF-Tu.GTP.serV-tRNA + 416 EF-Tu.GTP.thr1-tRNA + 64 EF-Tu.GTP.thr2-tRNA + 352 EF-Tu.GTP.thr3-tRNA + 96 EF-Tu.GTP.thrU-tRNA + 736 EF-Tu.GTP.trpT-tRNA + 768 EF-Tu.GTP.tyr1-tRNA + 544 EF-Tu.GTP.val1-tRNA + 224 EF-Tu.GTP.val2-tRNA + 128 EF-Tu.GTP.val3-tRNA + 88000 mg2 + rib_ini_b4239_32 -> rib_70_elo1_b4239_32_cplx. tl_elo_b4239_32_rib1, no gene assigned.
- 17568 H2O + rib_70_elo1_b4239_32_cplx -> 17568 EF-G.GDP + 17568 EF-Tu.GDP + 800 ala1_tRNA + 448 ala2_tRNA + 1056 arg1_tRNA + 32 argX_tRNA + 928 asn1_tRNA + 1184 asp1_tRNA + 160 cysT_tRNA + 32 fmet_tRNA + 512 gln1_tRNA + 416 gln2_tRNA + 1056 glu1_tRNA + 832 gly1_tRNA + 96 glyT_tRNA + 320 glyU_tRNA + 35136 H+ + 608 hisR_tRNA + 672 ile1_tRNA + 736 leu1_tRNA + 320 leu2_tRNA + 288 leuU_tRNA + 32 leuW_tRNA + 192 leuZ_tRNA + 544 lys1_tRNA + 480 met1_tRNA + 88000 mg2 + 768 phe1_tRNA + 35136 Phosphate + 192 pro1_tRNA + 192 pro2_tRNA + 256 proL_tRNA + 288 proM_tRNA + rib_70_elo2_b4239_32_cplx + 160 ser1_tRNA + 96 ser2_tRNA + 96 ser3_tRNA + 64 serT_tRNA + 416 serV_tRNA + 416 thr1_tRNA + 64 thr2_tRNA + 352 thr3_tRNA + 96 thrU_tRNA + 736 trpT_tRNA + 768 tyr1_tRNA + 544 val1_tRNA + 224 val2_tRNA + 128 val3_tRNA. tl_elo_b4239_32_rib2, no gene assigned.
- 6136 EF-G.GTP + 390 EF-Tu.GTP.ala1-tRNA + 182 EF-Tu.GTP.ala2-tRNA + 156 EF-Tu.GTP.arg1-tRNA + 13 EF-Tu.GTP.argU-tRNA + 39 EF-Tu.GTP.argX-tRNA + 195 EF-Tu.GTP.asn1-tRNA + 143 EF-Tu.GTP.asp1-tRNA + 78 EF-Tu.GTP.cysT-tRNA + 208 EF-Tu.GTP.gln1-tRNA + 117 EF-Tu.GTP.gln2-tRNA + 143 EF-Tu.GTP.glu1-tRNA + 533 EF-Tu.GTP.gly1-tRNA + 52 EF-Tu.GTP.glyT-tRNA + 52 EF-Tu.GTP.glyU-tRNA + 104 EF-Tu.GTP.hisR-tRNA + 624 EF-Tu.GTP.ile1-tRNA + 26 EF-Tu.GTP.ile2-tRNA + 390 EF-Tu.GTP.leu1-tRNA + 130 EF-Tu.GTP.leu2-tRNA + 182 EF-Tu.GTP.leuU-tRNA + 26 EF-Tu.GTP.leuW-tRNA + 13 EF-Tu.GTP.leuZ-tRNA + 182 EF-Tu.GTP.lys1-tRNA + 221 EF-Tu.GTP.met1-tRNA + 273 EF-Tu.GTP.phe1-tRNA + 208 EF-Tu.GTP.pro1-tRNA + 52 EF-Tu.GTP.pro2-tRNA + 39 EF-Tu.GTP.proL-tRNA + 26 EF-Tu.GTP.proM-tRNA + 65 EF-Tu.GTP.ser1-tRNA + 39 EF-Tu.GTP.ser2-tRNA + 52 EF-Tu.GTP.ser3-tRNA + 26 EF-Tu.GTP.serT-tRNA + 117 EF-Tu.GTP.serV-tRNA + 91 EF-Tu.GTP.thr1-tRNA + 39 EF-Tu.GTP.thr2-tRNA + 104 EF-Tu.GTP.thr3-tRNA + 13 EF-Tu.GTP.thrU-tRNA + 91 EF-Tu.GTP.trpT-tRNA + 195 EF-Tu.GTP.tyr1-tRNA + 364 EF-Tu.GTP.val1-tRNA + 65 EF-Tu.GTP.val2-tRNA + 78 EF-Tu.GTP.val3-tRNA + 30680 mg2 + rib_ini_b4240_13 -> rib_70_elo1_b4240_13_cplx. tl_elo_b4240_13_rib1, no gene assigned.
- 6123 H2O + rib_70_elo1_b4240_13_cplx -> 6123 EF-G.GDP + 6123 EF-Tu.GDP + 390 ala1_tRNA + 182 ala2_tRNA + 156 arg1_tRNA + 13 argU_tRNA + 39 argX_tRNA + 195 asn1_tRNA + 143 asp1_tRNA + 78 cysT_tRNA + 13 fmet_tRNA + 208 gln1_tRNA + 117 gln2_tRNA + 143 glu1_tRNA + 533 gly1_tRNA + 52 glyT_tRNA + 52 glyU_tRNA + 12246 H+ + 104 hisR_tRNA + 624 ile1_tRNA + 26 ile2_tRNA + 390 leu1_tRNA + 130 leu2_tRNA + 182 leuU_tRNA + 26 leuW_tRNA + 13 leuZ_tRNA + 182 lys1_tRNA + 221 met1_tRNA + 30680 mg2 + 273 phe1_tRNA + 12246 Phosphate + 208 pro1_tRNA + 52 pro2_tRNA + 39 proL_tRNA + 26 proM_tRNA + rib_70_elo2_b4240_13_cplx + 65 ser1_tRNA + 39 ser2_tRNA + 52 ser3_tRNA + 26 serT_tRNA + 117 serV_tRNA + 91 thr1_tRNA + 39 thr2_tRNA + 104 thr3_tRNA + 13 thrU_tRNA + 91 trpT_tRNA + 195 tyr1_tRNA + 364 val1_tRNA + 65 val2_tRNA + 65 val3_tRNA. tl_elo_b4240_13_rib2, no gene assigned.
- 472 EF-G.GTP + 30 EF-Tu.GTP.ala1-tRNA + 14 EF-Tu.GTP.ala2-tRNA + 12 EF-Tu.GTP.arg1-tRNA + EF-Tu.GTP.argU-tRNA + 3 EF-Tu.GTP.argX-tRNA + 15 EF-Tu.GTP.asn1-tRNA + 11 EF-Tu.GTP.asp1-tRNA + 6 EF-Tu.GTP.cysT-tRNA + 16 EF-Tu.GTP.gln1-tRNA + 9 EF-Tu.GTP.gln2-tRNA + 11 EF-Tu.GTP.glu1-tRNA + 41 EF-Tu.GTP.gly1-tRNA + 4 EF-Tu.GTP.glyT-tRNA + 4 EF-Tu.GTP.glyU-tRNA + 8 EF-Tu.GTP.hisR-tRNA + 48 EF-Tu.GTP.ile1-tRNA + 2 EF-Tu.GTP.ile2-tRNA + 30 EF-Tu.GTP.leu1-tRNA + 10 EF-Tu.GTP.leu2-tRNA + 14 EF-Tu.GTP.leuU-tRNA + 2 EF-Tu.GTP.leuW-tRNA + EF-Tu.GTP.leuZ-tRNA + 14 EF-Tu.GTP.lys1-tRNA + 17 EF-Tu.GTP.met1-tRNA + 21 EF-Tu.GTP.phe1-tRNA + 16 EF-Tu.GTP.pro1-tRNA + 4 EF-Tu.GTP.pro2-tRNA + 3 EF-Tu.GTP.proL-tRNA + 2 EF-Tu.GTP.proM-tRNA + 5 EF-Tu.GTP.ser1-tRNA + 3 EF-Tu.GTP.ser2-tRNA + 4 EF-Tu.GTP.ser3-tRNA + 2 EF-Tu.GTP.serT-tRNA + 9 EF-Tu.GTP.serV-tRNA + 7 EF-Tu.GTP.thr1-tRNA + 3 EF-Tu.GTP.thr2-tRNA + 8 EF-Tu.GTP.thr3-tRNA + EF-Tu.GTP.thrU-tRNA + 7 EF-Tu.GTP.trpT-tRNA + 15 EF-Tu.GTP.tyr1-tRNA + 28 EF-Tu.GTP.val1-tRNA + 5 EF-Tu.GTP.val2-tRNA + 6 EF-Tu.GTP.val3-tRNA + 2360 mg2 + rib_ini_b4240_1 -> rib_70_elo1_b4240_1_cplx. tl_elo_b4240_1_rib1, no gene assigned.
- 471 H2O + rib_70_elo1_b4240_1_cplx -> 471 EF-G.GDP + 471 EF-Tu.GDP + 30 ala1_tRNA + 14 ala2_tRNA + 12 arg1_tRNA + argU_tRNA + 3 argX_tRNA + 15 asn1_tRNA + 11 asp1_tRNA + 6 cysT_tRNA + fmet_tRNA + 16 gln1_tRNA + 9 gln2_tRNA + 11 glu1_tRNA + 41 gly1_tRNA + 4 glyT_tRNA + 4 glyU_tRNA + 942 H+ + 8 hisR_tRNA + 48 ile1_tRNA + 2 ile2_tRNA + 30 leu1_tRNA + 10 leu2_tRNA + 14 leuU_tRNA + 2 leuW_tRNA + leuZ_tRNA + 14 lys1_tRNA + 17 met1_tRNA + 2360 mg2 + 21 phe1_tRNA + 942 Phosphate + 16 pro1_tRNA + 4 pro2_tRNA + 3 proL_tRNA + 2 proM_tRNA + rib_70_elo2_b4240_1_cplx + 5 ser1_tRNA + 3 ser2_tRNA + 4 ser3_tRNA + 2 serT_tRNA + 9 serV_tRNA + 7 thr1_tRNA + 3 thr2_tRNA + 8 thr3_tRNA + thrU_tRNA + 7 trpT_tRNA + 15 tyr1_tRNA + 28 val1_tRNA + 5 val2_tRNA + 5 val3_tRNA. tl_elo_b4240_1_rib2, no gene assigned.
- 12744 EF-G.GTP + 810 EF-Tu.GTP.ala1-tRNA + 378 EF-Tu.GTP.ala2-tRNA + 324 EF-Tu.GTP.arg1-tRNA + 27 EF-Tu.GTP.argU-tRNA + 81 EF-Tu.GTP.argX-tRNA + 405 EF-Tu.GTP.asn1-tRNA + 297 EF-Tu.GTP.asp1-tRNA + 162 EF-Tu.GTP.cysT-tRNA + 432 EF-Tu.GTP.gln1-tRNA + 243 EF-Tu.GTP.gln2-tRNA + 297 EF-Tu.GTP.glu1-tRNA + 1107 EF-Tu.GTP.gly1-tRNA + 108 EF-Tu.GTP.glyT-tRNA + 108 EF-Tu.GTP.glyU-tRNA + 216 EF-Tu.GTP.hisR-tRNA + 1296 EF-Tu.GTP.ile1-tRNA + 54 EF-Tu.GTP.ile2-tRNA + 810 EF-Tu.GTP.leu1-tRNA + 270 EF-Tu.GTP.leu2-tRNA + 378 EF-Tu.GTP.leuU-tRNA + 54 EF-Tu.GTP.leuW-tRNA + 27 EF-Tu.GTP.leuZ-tRNA + 378 EF-Tu.GTP.lys1-tRNA + 459 EF-Tu.GTP.met1-tRNA + 567 EF-Tu.GTP.phe1-tRNA + 432 EF-Tu.GTP.pro1-tRNA + 108 EF-Tu.GTP.pro2-tRNA + 81 EF-Tu.GTP.proL-tRNA + 54 EF-Tu.GTP.proM-tRNA + 135 EF-Tu.GTP.ser1-tRNA + 81 EF-Tu.GTP.ser2-tRNA + 108 EF-Tu.GTP.ser3-tRNA + 54 EF-Tu.GTP.serT-tRNA + 243 EF-Tu.GTP.serV-tRNA + 189 EF-Tu.GTP.thr1-tRNA + 81 EF-Tu.GTP.thr2-tRNA + 216 EF-Tu.GTP.thr3-tRNA + 27 EF-Tu.GTP.thrU-tRNA + 189 EF-Tu.GTP.trpT-tRNA + 405 EF-Tu.GTP.tyr1-tRNA + 756 EF-Tu.GTP.val1-tRNA + 135 EF-Tu.GTP.val2-tRNA + 162 EF-Tu.GTP.val3-tRNA + 63720 mg2 + rib_ini_b4240_27 -> rib_70_elo1_b4240_27_cplx. tl_elo_b4240_27_rib1, no gene assigned.
- 12717 H2O + rib_70_elo1_b4240_27_cplx -> 12717 EF-G.GDP + 12717 EF-Tu.GDP + 810 ala1_tRNA + 378 ala2_tRNA + 324 arg1_tRNA + 27 argU_tRNA + 81 argX_tRNA + 405 asn1_tRNA + 297 asp1_tRNA + 162 cysT_tRNA + 27 fmet_tRNA + 432 gln1_tRNA + 243 gln2_tRNA + 297 glu1_tRNA + 1107 gly1_tRNA + 108 glyT_tRNA + 108 glyU_tRNA + 25434 H+ + 216 hisR_tRNA + 1296 ile1_tRNA + 54 ile2_tRNA + 810 leu1_tRNA + 270 leu2_tRNA + 378 leuU_tRNA + 54 leuW_tRNA + 27 leuZ_tRNA + 378 lys1_tRNA + 459 met1_tRNA + 63720 mg2 + 567 phe1_tRNA + 25434 Phosphate + 432 pro1_tRNA + 108 pro2_tRNA + 81 proL_tRNA + 54 proM_tRNA + rib_70_elo2_b4240_27_cplx + 135 ser1_tRNA + 81 ser2_tRNA + 108 ser3_tRNA + 54 serT_tRNA + 243 serV_tRNA + 189 thr1_tRNA + 81 thr2_tRNA + 216 thr3_tRNA + 27 thrU_tRNA + 189 trpT_tRNA + 405 tyr1_tRNA + 756 val1_tRNA + 135 val2_tRNA + 135 val3_tRNA. tl_elo_b4240_27_rib2, no gene assigned.
- 897 EF-G.GTP + 70 EF-Tu.GTP.ala1-tRNA + 13 EF-Tu.GTP.ala2-tRNA + 38 EF-Tu.GTP.arg1-tRNA + 5 EF-Tu.GTP.argX-tRNA + 30 EF-Tu.GTP.asn1-tRNA + 45 EF-Tu.GTP.asp1-tRNA + 10 EF-Tu.GTP.cysT-tRNA + 27 EF-Tu.GTP.gln1-tRNA + 13 EF-Tu.GTP.gln2-tRNA + 51 EF-Tu.GTP.glu1-tRNA + 32 EF-Tu.GTP.gly1-tRNA + 9 EF-Tu.GTP.glyT-tRNA + 11 EF-Tu.GTP.glyU-tRNA + 20 EF-Tu.GTP.hisR-tRNA + 60 EF-Tu.GTP.ile1-tRNA + EF-Tu.GTP.ile2-tRNA + 58 EF-Tu.GTP.leu1-tRNA + 13 EF-Tu.GTP.leu2-tRNA + 14 EF-Tu.GTP.leuU-tRNA + 3 EF-Tu.GTP.leuW-tRNA + 20 EF-Tu.GTP.leuZ-tRNA + 35 EF-Tu.GTP.lys1-tRNA + 28 EF-Tu.GTP.met1-tRNA + 36 EF-Tu.GTP.phe1-tRNA + 31 EF-Tu.GTP.pro1-tRNA + 2 EF-Tu.GTP.pro2-tRNA + 7 EF-Tu.GTP.proL-tRNA + 3 EF-Tu.GTP.proM-tRNA + 5 EF-Tu.GTP.ser1-tRNA + 7 EF-Tu.GTP.ser2-tRNA + 12 EF-Tu.GTP.ser3-tRNA + 3 EF-Tu.GTP.serT-tRNA + 24 EF-Tu.GTP.serV-tRNA + 23 EF-Tu.GTP.thr1-tRNA + 7 EF-Tu.GTP.thr2-tRNA + 22 EF-Tu.GTP.thr3-tRNA + 5 EF-Tu.GTP.thrU-tRNA + 17 EF-Tu.GTP.trpT-tRNA + 14 EF-Tu.GTP.tyr1-tRNA + 51 EF-Tu.GTP.val1-tRNA + 11 EF-Tu.GTP.val2-tRNA + 11 EF-Tu.GTP.val3-tRNA + 4485 mg2 + rib_ini_b4242_1 -> rib_70_elo1_b4242_1_cplx. tl_elo_b4242_1_rib1, no gene assigned.
- 896 H2O + rib_70_elo1_b4242_1_cplx -> 896 EF-G.GDP + 896 EF-Tu.GDP + 70 ala1_tRNA + 13 ala2_tRNA + 38 arg1_tRNA + 5 argX_tRNA + 30 asn1_tRNA + 45 asp1_tRNA + 10 cysT_tRNA + fmet_tRNA + 27 gln1_tRNA + 12 gln2_tRNA + 51 glu1_tRNA + 32 gly1_tRNA + 9 glyT_tRNA + 11 glyU_tRNA + 1792 H+ + 20 hisR_tRNA + 60 ile1_tRNA + ile2_tRNA + 58 leu1_tRNA + 13 leu2_tRNA + 14 leuU_tRNA + 3 leuW_tRNA + 20 leuZ_tRNA + 35 lys1_tRNA + 28 met1_tRNA + 4485 mg2 + 36 phe1_tRNA + 1792 Phosphate + 31 pro1_tRNA + 2 pro2_tRNA + 7 proL_tRNA + 3 proM_tRNA + rib_70_elo2_b4242_1_cplx + 5 ser1_tRNA + 7 ser2_tRNA + 12 ser3_tRNA + 3 serT_tRNA + 24 serV_tRNA + 23 thr1_tRNA + 7 thr2_tRNA + 22 thr3_tRNA + 5 thrU_tRNA + 17 trpT_tRNA + 14 tyr1_tRNA + 51 val1_tRNA + 11 val2_tRNA + 11 val3_tRNA. tl_elo_b4242_1_rib2, no gene assigned.
- 23322 EF-G.GTP + 1820 EF-Tu.GTP.ala1-tRNA + 338 EF-Tu.GTP.ala2-tRNA + 988 EF-Tu.GTP.arg1-tRNA + 130 EF-Tu.GTP.argX-tRNA + 780 EF-Tu.GTP.asn1-tRNA + 1170 EF-Tu.GTP.asp1-tRNA + 260 EF-Tu.GTP.cysT-tRNA + 702 EF-Tu.GTP.gln1-tRNA + 338 EF-Tu.GTP.gln2-tRNA + 1326 EF-Tu.GTP.glu1-tRNA + 832 EF-Tu.GTP.gly1-tRNA + 234 EF-Tu.GTP.glyT-tRNA + 286 EF-Tu.GTP.glyU-tRNA + 520 EF-Tu.GTP.hisR-tRNA + 1560 EF-Tu.GTP.ile1-tRNA + 26 EF-Tu.GTP.ile2-tRNA + 1508 EF-Tu.GTP.leu1-tRNA + 338 EF-Tu.GTP.leu2-tRNA + 364 EF-Tu.GTP.leuU-tRNA + 78 EF-Tu.GTP.leuW-tRNA + 520 EF-Tu.GTP.leuZ-tRNA + 910 EF-Tu.GTP.lys1-tRNA + 728 EF-Tu.GTP.met1-tRNA + 936 EF-Tu.GTP.phe1-tRNA + 806 EF-Tu.GTP.pro1-tRNA + 52 EF-Tu.GTP.pro2-tRNA + 182 EF-Tu.GTP.proL-tRNA + 78 EF-Tu.GTP.proM-tRNA + 130 EF-Tu.GTP.ser1-tRNA + 182 EF-Tu.GTP.ser2-tRNA + 312 EF-Tu.GTP.ser3-tRNA + 78 EF-Tu.GTP.serT-tRNA + 624 EF-Tu.GTP.serV-tRNA + 598 EF-Tu.GTP.thr1-tRNA + 182 EF-Tu.GTP.thr2-tRNA + 572 EF-Tu.GTP.thr3-tRNA + 130 EF-Tu.GTP.thrU-tRNA + 442 EF-Tu.GTP.trpT-tRNA + 364 EF-Tu.GTP.tyr1-tRNA + 1326 EF-Tu.GTP.val1-tRNA + 286 EF-Tu.GTP.val2-tRNA + 286 EF-Tu.GTP.val3-tRNA + 116610 mg2 + rib_ini_b4242_26 -> rib_70_elo1_b4242_26_cplx. tl_elo_b4242_26_rib1, no gene assigned.
- 23296 H2O + rib_70_elo1_b4242_26_cplx -> 23296 EF-G.GDP + 23296 EF-Tu.GDP + 1820 ala1_tRNA + 338 ala2_tRNA + 988 arg1_tRNA + 130 argX_tRNA + 780 asn1_tRNA + 1170 asp1_tRNA + 260 cysT_tRNA + 26 fmet_tRNA + 702 gln1_tRNA + 312 gln2_tRNA + 1326 glu1_tRNA + 832 gly1_tRNA + 234 glyT_tRNA + 286 glyU_tRNA + 46592 H+ + 520 hisR_tRNA + 1560 ile1_tRNA + 26 ile2_tRNA + 1508 leu1_tRNA + 338 leu2_tRNA + 364 leuU_tRNA + 78 leuW_tRNA + 520 leuZ_tRNA + 910 lys1_tRNA + 728 met1_tRNA + 116610 mg2 + 936 phe1_tRNA + 46592 Phosphate + 806 pro1_tRNA + 52 pro2_tRNA + 182 proL_tRNA + 78 proM_tRNA + rib_70_elo2_b4242_26_cplx + 130 ser1_tRNA + 182 ser2_tRNA + 312 ser3_tRNA + 78 serT_tRNA + 624 serV_tRNA + 598 thr1_tRNA + 182 thr2_tRNA + 572 thr3_tRNA + 130 thrU_tRNA + 442 trpT_tRNA + 364 tyr1_tRNA + 1326 val1_tRNA + 286 val2_tRNA + 286 val3_tRNA. tl_elo_b4242_26_rib2, no gene assigned.
- 46644 EF-G.GTP + 3640 EF-Tu.GTP.ala1-tRNA + 676 EF-Tu.GTP.ala2-tRNA + 1976 EF-Tu.GTP.arg1-tRNA + 260 EF-Tu.GTP.argX-tRNA + 1560 EF-Tu.GTP.asn1-tRNA + 2340 EF-Tu.GTP.asp1-tRNA + 520 EF-Tu.GTP.cysT-tRNA + 1404 EF-Tu.GTP.gln1-tRNA + 676 EF-Tu.GTP.gln2-tRNA + 2652 EF-Tu.GTP.glu1-tRNA + 1664 EF-Tu.GTP.gly1-tRNA + 468 EF-Tu.GTP.glyT-tRNA + 572 EF-Tu.GTP.glyU-tRNA + 1040 EF-Tu.GTP.hisR-tRNA + 3120 EF-Tu.GTP.ile1-tRNA + 52 EF-Tu.GTP.ile2-tRNA + 3016 EF-Tu.GTP.leu1-tRNA + 676 EF-Tu.GTP.leu2-tRNA + 728 EF-Tu.GTP.leuU-tRNA + 156 EF-Tu.GTP.leuW-tRNA + 1040 EF-Tu.GTP.leuZ-tRNA + 1820 EF-Tu.GTP.lys1-tRNA + 1456 EF-Tu.GTP.met1-tRNA + 1872 EF-Tu.GTP.phe1-tRNA + 1612 EF-Tu.GTP.pro1-tRNA + 104 EF-Tu.GTP.pro2-tRNA + 364 EF-Tu.GTP.proL-tRNA + 156 EF-Tu.GTP.proM-tRNA + 260 EF-Tu.GTP.ser1-tRNA + 364 EF-Tu.GTP.ser2-tRNA + 624 EF-Tu.GTP.ser3-tRNA + 156 EF-Tu.GTP.serT-tRNA + 1248 EF-Tu.GTP.serV-tRNA + 1196 EF-Tu.GTP.thr1-tRNA + 364 EF-Tu.GTP.thr2-tRNA + 1144 EF-Tu.GTP.thr3-tRNA + 260 EF-Tu.GTP.thrU-tRNA + 884 EF-Tu.GTP.trpT-tRNA + 728 EF-Tu.GTP.tyr1-tRNA + 2652 EF-Tu.GTP.val1-tRNA + 572 EF-Tu.GTP.val2-tRNA + 572 EF-Tu.GTP.val3-tRNA + 233220 mg2 + rib_ini_b4242_52 -> rib_70_elo1_b4242_52_cplx. tl_elo_b4242_52_rib1, no gene assigned.
- 46592 H2O + rib_70_elo1_b4242_52_cplx -> 46592 EF-G.GDP + 46592 EF-Tu.GDP + 3640 ala1_tRNA + 676 ala2_tRNA + 1976 arg1_tRNA + 260 argX_tRNA + 1560 asn1_tRNA + 2340 asp1_tRNA + 520 cysT_tRNA + 52 fmet_tRNA + 1404 gln1_tRNA + 624 gln2_tRNA + 2652 glu1_tRNA + 1664 gly1_tRNA + 468 glyT_tRNA + 572 glyU_tRNA + 93184 H+ + 1040 hisR_tRNA + 3120 ile1_tRNA + 52 ile2_tRNA + 3016 leu1_tRNA + 676 leu2_tRNA + 728 leuU_tRNA + 156 leuW_tRNA + 1040 leuZ_tRNA + 1820 lys1_tRNA + 1456 met1_tRNA + 233220 mg2 + 1872 phe1_tRNA + 93184 Phosphate + 1612 pro1_tRNA + 104 pro2_tRNA + 364 proL_tRNA + 156 proM_tRNA + rib_70_elo2_b4242_52_cplx + 260 ser1_tRNA + 364 ser2_tRNA + 624 ser3_tRNA + 156 serT_tRNA + 1248 serV_tRNA + 1196 thr1_tRNA + 364 thr2_tRNA + 1144 thr3_tRNA + 260 thrU_tRNA + 884 trpT_tRNA + 728 tyr1_tRNA + 2652 val1_tRNA + 572 val2_tRNA + 572 val3_tRNA. tl_elo_b4242_52_rib2, no gene assigned.
- 152 EF-G.GTP + 4 EF-Tu.GTP.ala1-tRNA + 6 EF-Tu.GTP.ala2-tRNA + 8 EF-Tu.GTP.arg1-tRNA + 11 EF-Tu.GTP.asn1-tRNA + 9 EF-Tu.GTP.asp1-tRNA + 4 EF-Tu.GTP.cysT-tRNA + 3 EF-Tu.GTP.gln1-tRNA + 3 EF-Tu.GTP.gln2-tRNA + 10 EF-Tu.GTP.glu1-tRNA + 6 EF-Tu.GTP.gly1-tRNA + 4 EF-Tu.GTP.hisR-tRNA + 12 EF-Tu.GTP.ile1-tRNA + 10 EF-Tu.GTP.leu1-tRNA + 4 EF-Tu.GTP.leu2-tRNA + EF-Tu.GTP.leuU-tRNA + 11 EF-Tu.GTP.lys1-tRNA + EF-Tu.GTP.met1-tRNA + 5 EF-Tu.GTP.phe1-tRNA + 4 EF-Tu.GTP.pro1-tRNA + EF-Tu.GTP.pro2-tRNA + EF-Tu.GTP.proL-tRNA + EF-Tu.GTP.proM-tRNA + 2 EF-Tu.GTP.ser1-tRNA + EF-Tu.GTP.ser2-tRNA + EF-Tu.GTP.ser3-tRNA + EF-Tu.GTP.serT-tRNA + 6 EF-Tu.GTP.serV-tRNA + 3 EF-Tu.GTP.thr1-tRNA + 3 EF-Tu.GTP.thr3-tRNA + EF-Tu.GTP.thrU-tRNA + 3 EF-Tu.GTP.tyr1-tRNA + 8 EF-Tu.GTP.val1-tRNA + EF-Tu.GTP.val2-tRNA + 3 EF-Tu.GTP.val3-tRNA + 760 mg2 + rib_ini_b4244_1 -> rib_70_elo1_b4244_1_cplx. tl_elo_b4244_1_rib1, no gene assigned.
- 151 H2O + rib_70_elo1_b4244_1_cplx -> 151 EF-G.GDP + 151 EF-Tu.GDP + 4 ala1_tRNA + 6 ala2_tRNA + 8 arg1_tRNA + 10 asn1_tRNA + 9 asp1_tRNA + 4 cysT_tRNA + fmet_tRNA + 3 gln1_tRNA + 3 gln2_tRNA + 10 glu1_tRNA + 6 gly1_tRNA + 302 H+ + 4 hisR_tRNA + 12 ile1_tRNA + 10 leu1_tRNA + 4 leu2_tRNA + leuU_tRNA + 11 lys1_tRNA + met1_tRNA + 760 mg2 + 5 phe1_tRNA + 302 Phosphate + 4 pro1_tRNA + pro2_tRNA + proL_tRNA + proM_tRNA + rib_70_elo2_b4244_1_cplx + 2 ser1_tRNA + ser2_tRNA + ser3_tRNA + serT_tRNA + 6 serV_tRNA + 3 thr1_tRNA + 3 thr3_tRNA + thrU_tRNA + 3 tyr1_tRNA + 8 val1_tRNA + val2_tRNA + 3 val3_tRNA. tl_elo_b4244_1_rib2, no gene assigned.
- 608 EF-G.GTP + 16 EF-Tu.GTP.ala1-tRNA + 24 EF-Tu.GTP.ala2-tRNA + 32 EF-Tu.GTP.arg1-tRNA + 44 EF-Tu.GTP.asn1-tRNA + 36 EF-Tu.GTP.asp1-tRNA + 16 EF-Tu.GTP.cysT-tRNA + 12 EF-Tu.GTP.gln1-tRNA + 12 EF-Tu.GTP.gln2-tRNA + 40 EF-Tu.GTP.glu1-tRNA + 24 EF-Tu.GTP.gly1-tRNA + 16 EF-Tu.GTP.hisR-tRNA + 48 EF-Tu.GTP.ile1-tRNA + 40 EF-Tu.GTP.leu1-tRNA + 16 EF-Tu.GTP.leu2-tRNA + 4 EF-Tu.GTP.leuU-tRNA + 44 EF-Tu.GTP.lys1-tRNA + 4 EF-Tu.GTP.met1-tRNA + 20 EF-Tu.GTP.phe1-tRNA + 16 EF-Tu.GTP.pro1-tRNA + 4 EF-Tu.GTP.pro2-tRNA + 4 EF-Tu.GTP.proL-tRNA + 4 EF-Tu.GTP.proM-tRNA + 8 EF-Tu.GTP.ser1-tRNA + 4 EF-Tu.GTP.ser2-tRNA + 4 EF-Tu.GTP.ser3-tRNA + 4 EF-Tu.GTP.serT-tRNA + 24 EF-Tu.GTP.serV-tRNA + 12 EF-Tu.GTP.thr1-tRNA + 12 EF-Tu.GTP.thr3-tRNA + 4 EF-Tu.GTP.thrU-tRNA + 12 EF-Tu.GTP.tyr1-tRNA + 32 EF-Tu.GTP.val1-tRNA + 4 EF-Tu.GTP.val2-tRNA + 12 EF-Tu.GTP.val3-tRNA + 3040 mg2 + rib_ini_b4244_4 -> rib_70_elo1_b4244_4_cplx. tl_elo_b4244_4_rib1, no gene assigned.
- 604 H2O + rib_70_elo1_b4244_4_cplx -> 604 EF-G.GDP + 604 EF-Tu.GDP + 16 ala1_tRNA + 24 ala2_tRNA + 32 arg1_tRNA + 40 asn1_tRNA + 36 asp1_tRNA + 16 cysT_tRNA + 4 fmet_tRNA + 12 gln1_tRNA + 12 gln2_tRNA + 40 glu1_tRNA + 24 gly1_tRNA + 1208 H+ + 16 hisR_tRNA + 48 ile1_tRNA + 40 leu1_tRNA + 16 leu2_tRNA + 4 leuU_tRNA + 44 lys1_tRNA + 4 met1_tRNA + 3040 mg2 + 20 phe1_tRNA + 1208 Phosphate + 16 pro1_tRNA + 4 pro2_tRNA + 4 proL_tRNA + 4 proM_tRNA + rib_70_elo2_b4244_4_cplx + 8 ser1_tRNA + 4 ser2_tRNA + 4 ser3_tRNA + 4 serT_tRNA + 24 serV_tRNA + 12 thr1_tRNA + 12 thr3_tRNA + 4 thrU_tRNA + 12 tyr1_tRNA + 32 val1_tRNA + 4 val2_tRNA + 12 val3_tRNA. tl_elo_b4244_4_rib2, no gene assigned.
- 1368 EF-G.GTP + 36 EF-Tu.GTP.ala1-tRNA + 54 EF-Tu.GTP.ala2-tRNA + 72 EF-Tu.GTP.arg1-tRNA + 99 EF-Tu.GTP.asn1-tRNA + 81 EF-Tu.GTP.asp1-tRNA + 36 EF-Tu.GTP.cysT-tRNA + 27 EF-Tu.GTP.gln1-tRNA + 27 EF-Tu.GTP.gln2-tRNA + 90 EF-Tu.GTP.glu1-tRNA + 54 EF-Tu.GTP.gly1-tRNA + 36 EF-Tu.GTP.hisR-tRNA + 108 EF-Tu.GTP.ile1-tRNA + 90 EF-Tu.GTP.leu1-tRNA + 36 EF-Tu.GTP.leu2-tRNA + 9 EF-Tu.GTP.leuU-tRNA + 99 EF-Tu.GTP.lys1-tRNA + 9 EF-Tu.GTP.met1-tRNA + 45 EF-Tu.GTP.phe1-tRNA + 36 EF-Tu.GTP.pro1-tRNA + 9 EF-Tu.GTP.pro2-tRNA + 9 EF-Tu.GTP.proL-tRNA + 9 EF-Tu.GTP.proM-tRNA + 18 EF-Tu.GTP.ser1-tRNA + 9 EF-Tu.GTP.ser2-tRNA + 9 EF-Tu.GTP.ser3-tRNA + 9 EF-Tu.GTP.serT-tRNA + 54 EF-Tu.GTP.serV-tRNA + 27 EF-Tu.GTP.thr1-tRNA + 27 EF-Tu.GTP.thr3-tRNA + 9 EF-Tu.GTP.thrU-tRNA + 27 EF-Tu.GTP.tyr1-tRNA + 72 EF-Tu.GTP.val1-tRNA + 9 EF-Tu.GTP.val2-tRNA + 27 EF-Tu.GTP.val3-tRNA + 6840 mg2 + rib_ini_b4244_9 -> rib_70_elo1_b4244_9_cplx. tl_elo_b4244_9_rib1, no gene assigned.
- 1359 H2O + rib_70_elo1_b4244_9_cplx -> 1359 EF-G.GDP + 1359 EF-Tu.GDP + 36 ala1_tRNA + 54 ala2_tRNA + 72 arg1_tRNA + 90 asn1_tRNA + 81 asp1_tRNA + 36 cysT_tRNA + 9 fmet_tRNA + 27 gln1_tRNA + 27 gln2_tRNA + 90 glu1_tRNA + 54 gly1_tRNA + 2718 H+ + 36 hisR_tRNA + 108 ile1_tRNA + 90 leu1_tRNA + 36 leu2_tRNA + 9 leuU_tRNA + 99 lys1_tRNA + 9 met1_tRNA + 6840 mg2 + 45 phe1_tRNA + 2718 Phosphate + 36 pro1_tRNA + 9 pro2_tRNA + 9 proL_tRNA + 9 proM_tRNA + rib_70_elo2_b4244_9_cplx + 18 ser1_tRNA + 9 ser2_tRNA + 9 ser3_tRNA + 9 serT_tRNA + 54 serV_tRNA + 27 thr1_tRNA + 27 thr3_tRNA + 9 thrU_tRNA + 27 tyr1_tRNA + 72 val1_tRNA + 9 val2_tRNA + 27 val3_tRNA. tl_elo_b4244_9_rib2, no gene assigned.
- 5580 EF-G.GTP + 396 EF-Tu.GTP.ala1-tRNA + 216 EF-Tu.GTP.ala2-tRNA + 270 EF-Tu.GTP.arg1-tRNA + 270 EF-Tu.GTP.asn1-tRNA + 378 EF-Tu.GTP.asp1-tRNA + 18 EF-Tu.GTP.cysT-tRNA + 162 EF-Tu.GTP.gln1-tRNA + 90 EF-Tu.GTP.gln2-tRNA + 252 EF-Tu.GTP.glu1-tRNA + 198 EF-Tu.GTP.gly1-tRNA + 72 EF-Tu.GTP.glyU-tRNA + 198 EF-Tu.GTP.hisR-tRNA + 234 EF-Tu.GTP.ile1-tRNA + 36 EF-Tu.GTP.ile2-tRNA + 450 EF-Tu.GTP.leu1-tRNA + 36 EF-Tu.GTP.leu2-tRNA + 126 EF-Tu.GTP.leuU-tRNA + 18 EF-Tu.GTP.leuW-tRNA + 54 EF-Tu.GTP.leuZ-tRNA + 270 EF-Tu.GTP.lys1-tRNA + 144 EF-Tu.GTP.met1-tRNA + 216 EF-Tu.GTP.phe1-tRNA + 180 EF-Tu.GTP.pro1-tRNA + 36 EF-Tu.GTP.proM-tRNA + 108 EF-Tu.GTP.ser1-tRNA + 72 EF-Tu.GTP.ser2-tRNA + 18 EF-Tu.GTP.ser3-tRNA + 18 EF-Tu.GTP.serT-tRNA + 144 EF-Tu.GTP.serV-tRNA + 144 EF-Tu.GTP.thr1-tRNA + 54 EF-Tu.GTP.thr2-tRNA + 72 EF-Tu.GTP.thr3-tRNA + 54 EF-Tu.GTP.thrU-tRNA + 36 EF-Tu.GTP.trpT-tRNA + 144 EF-Tu.GTP.tyr1-tRNA + 216 EF-Tu.GTP.val1-tRNA + 54 EF-Tu.GTP.val2-tRNA + 126 EF-Tu.GTP.val3-tRNA + 27900 mg2 + rib_ini_b4245_18 -> rib_70_elo1_b4245_18_cplx. tl_elo_b4245_18_rib1, no gene assigned.
- 5562 H2O + rib_70_elo1_b4245_18_cplx -> 5562 EF-G.GDP + 5562 EF-Tu.GDP + 396 ala1_tRNA + 216 ala2_tRNA + 270 arg1_tRNA + 270 asn1_tRNA + 378 asp1_tRNA + 18 cysT_tRNA + 18 fmet_tRNA + 162 gln1_tRNA + 90 gln2_tRNA + 252 glu1_tRNA + 198 gly1_tRNA + 72 glyU_tRNA + 11124 H+ + 198 hisR_tRNA + 234 ile1_tRNA + 36 ile2_tRNA + 432 leu1_tRNA + 36 leu2_tRNA + 126 leuU_tRNA + 18 leuW_tRNA + 54 leuZ_tRNA + 270 lys1_tRNA + 144 met1_tRNA + 27900 mg2 + 216 phe1_tRNA + 11124 Phosphate + 180 pro1_tRNA + 36 proM_tRNA + rib_70_elo2_b4245_18_cplx + 108 ser1_tRNA + 72 ser2_tRNA + 18 ser3_tRNA + 18 serT_tRNA + 144 serV_tRNA + 144 thr1_tRNA + 54 thr2_tRNA + 72 thr3_tRNA + 54 thrU_tRNA + 36 trpT_tRNA + 144 tyr1_tRNA + 216 val1_tRNA + 54 val2_tRNA + 126 val3_tRNA. tl_elo_b4245_18_rib2, no gene assigned.
- 310 EF-G.GTP + 22 EF-Tu.GTP.ala1-tRNA + 12 EF-Tu.GTP.ala2-tRNA + 15 EF-Tu.GTP.arg1-tRNA + 15 EF-Tu.GTP.asn1-tRNA + 21 EF-Tu.GTP.asp1-tRNA + EF-Tu.GTP.cysT-tRNA + 9 EF-Tu.GTP.gln1-tRNA + 5 EF-Tu.GTP.gln2-tRNA + 14 EF-Tu.GTP.glu1-tRNA + 11 EF-Tu.GTP.gly1-tRNA + 4 EF-Tu.GTP.glyU-tRNA + 11 EF-Tu.GTP.hisR-tRNA + 13 EF-Tu.GTP.ile1-tRNA + 2 EF-Tu.GTP.ile2-tRNA + 25 EF-Tu.GTP.leu1-tRNA + 2 EF-Tu.GTP.leu2-tRNA + 7 EF-Tu.GTP.leuU-tRNA + EF-Tu.GTP.leuW-tRNA + 3 EF-Tu.GTP.leuZ-tRNA + 15 EF-Tu.GTP.lys1-tRNA + 8 EF-Tu.GTP.met1-tRNA + 12 EF-Tu.GTP.phe1-tRNA + 10 EF-Tu.GTP.pro1-tRNA + 2 EF-Tu.GTP.proM-tRNA + 6 EF-Tu.GTP.ser1-tRNA + 4 EF-Tu.GTP.ser2-tRNA + EF-Tu.GTP.ser3-tRNA + EF-Tu.GTP.serT-tRNA + 8 EF-Tu.GTP.serV-tRNA + 8 EF-Tu.GTP.thr1-tRNA + 3 EF-Tu.GTP.thr2-tRNA + 4 EF-Tu.GTP.thr3-tRNA + 3 EF-Tu.GTP.thrU-tRNA + 2 EF-Tu.GTP.trpT-tRNA + 8 EF-Tu.GTP.tyr1-tRNA + 12 EF-Tu.GTP.val1-tRNA + 3 EF-Tu.GTP.val2-tRNA + 7 EF-Tu.GTP.val3-tRNA + 1550 mg2 + rib_ini_b4245_1 -> rib_70_elo1_b4245_1_cplx. tl_elo_b4245_1_rib1, no gene assigned.
- 309 H2O + rib_70_elo1_b4245_1_cplx -> 309 EF-G.GDP + 309 EF-Tu.GDP + 22 ala1_tRNA + 12 ala2_tRNA + 15 arg1_tRNA + 15 asn1_tRNA + 21 asp1_tRNA + cysT_tRNA + fmet_tRNA + 9 gln1_tRNA + 5 gln2_tRNA + 14 glu1_tRNA + 11 gly1_tRNA + 4 glyU_tRNA + 618 H+ + 11 hisR_tRNA + 13 ile1_tRNA + 2 ile2_tRNA + 24 leu1_tRNA + 2 leu2_tRNA + 7 leuU_tRNA + leuW_tRNA + 3 leuZ_tRNA + 15 lys1_tRNA + 8 met1_tRNA + 1550 mg2 + 12 phe1_tRNA + 618 Phosphate + 10 pro1_tRNA + 2 proM_tRNA + rib_70_elo2_b4245_1_cplx + 6 ser1_tRNA + 4 ser2_tRNA + ser3_tRNA + serT_tRNA + 8 serV_tRNA + 8 thr1_tRNA + 3 thr2_tRNA + 4 thr3_tRNA + 3 thrU_tRNA + 2 trpT_tRNA + 8 tyr1_tRNA + 12 val1_tRNA + 3 val2_tRNA + 7 val3_tRNA. tl_elo_b4245_1_rib2, no gene assigned.
- 2790 EF-G.GTP + 198 EF-Tu.GTP.ala1-tRNA + 108 EF-Tu.GTP.ala2-tRNA + 135 EF-Tu.GTP.arg1-tRNA + 135 EF-Tu.GTP.asn1-tRNA + 189 EF-Tu.GTP.asp1-tRNA + 9 EF-Tu.GTP.cysT-tRNA + 81 EF-Tu.GTP.gln1-tRNA + 45 EF-Tu.GTP.gln2-tRNA + 126 EF-Tu.GTP.glu1-tRNA + 99 EF-Tu.GTP.gly1-tRNA + 36 EF-Tu.GTP.glyU-tRNA + 99 EF-Tu.GTP.hisR-tRNA + 117 EF-Tu.GTP.ile1-tRNA + 18 EF-Tu.GTP.ile2-tRNA + 225 EF-Tu.GTP.leu1-tRNA + 18 EF-Tu.GTP.leu2-tRNA + 63 EF-Tu.GTP.leuU-tRNA + 9 EF-Tu.GTP.leuW-tRNA + 27 EF-Tu.GTP.leuZ-tRNA + 135 EF-Tu.GTP.lys1-tRNA + 72 EF-Tu.GTP.met1-tRNA + 108 EF-Tu.GTP.phe1-tRNA + 90 EF-Tu.GTP.pro1-tRNA + 18 EF-Tu.GTP.proM-tRNA + 54 EF-Tu.GTP.ser1-tRNA + 36 EF-Tu.GTP.ser2-tRNA + 9 EF-Tu.GTP.ser3-tRNA + 9 EF-Tu.GTP.serT-tRNA + 72 EF-Tu.GTP.serV-tRNA + 72 EF-Tu.GTP.thr1-tRNA + 27 EF-Tu.GTP.thr2-tRNA + 36 EF-Tu.GTP.thr3-tRNA + 27 EF-Tu.GTP.thrU-tRNA + 18 EF-Tu.GTP.trpT-tRNA + 72 EF-Tu.GTP.tyr1-tRNA + 108 EF-Tu.GTP.val1-tRNA + 27 EF-Tu.GTP.val2-tRNA + 63 EF-Tu.GTP.val3-tRNA + 13950 mg2 + rib_ini_b4245_9 -> rib_70_elo1_b4245_9_cplx. tl_elo_b4245_9_rib1, no gene assigned.
- 2781 H2O + rib_70_elo1_b4245_9_cplx -> 2781 EF-G.GDP + 2781 EF-Tu.GDP + 198 ala1_tRNA + 108 ala2_tRNA + 135 arg1_tRNA + 135 asn1_tRNA + 189 asp1_tRNA + 9 cysT_tRNA + 9 fmet_tRNA + 81 gln1_tRNA + 45 gln2_tRNA + 126 glu1_tRNA + 99 gly1_tRNA + 36 glyU_tRNA + 5562 H+ + 99 hisR_tRNA + 117 ile1_tRNA + 18 ile2_tRNA + 216 leu1_tRNA + 18 leu2_tRNA + 63 leuU_tRNA + 9 leuW_tRNA + 27 leuZ_tRNA + 135 lys1_tRNA + 72 met1_tRNA + 13950 mg2 + 108 phe1_tRNA + 5562 Phosphate + 90 pro1_tRNA + 18 proM_tRNA + rib_70_elo2_b4245_9_cplx + 54 ser1_tRNA + 36 ser2_tRNA + 9 ser3_tRNA + 9 serT_tRNA + 72 serV_tRNA + 72 thr1_tRNA + 27 thr2_tRNA + 36 thr3_tRNA + 27 thrU_tRNA + 18 trpT_tRNA + 72 tyr1_tRNA + 108 val1_tRNA + 27 val2_tRNA + 63 val3_tRNA. tl_elo_b4245_9_rib2, no gene assigned.
- 43 EF-G.GTP + 2 EF-Tu.GTP.ala1-tRNA + 3 EF-Tu.GTP.arg1-tRNA + EF-Tu.GTP.argU-tRNA + EF-Tu.GTP.argW-tRNA + EF-Tu.GTP.asn1-tRNA + EF-Tu.GTP.asp1-tRNA + 2 EF-Tu.GTP.cysT-tRNA + 2 EF-Tu.GTP.gln1-tRNA + 2 EF-Tu.GTP.gly1-tRNA + EF-Tu.GTP.glyU-tRNA + 2 EF-Tu.GTP.hisR-tRNA + EF-Tu.GTP.ile1-tRNA + 2 EF-Tu.GTP.leu1-tRNA + EF-Tu.GTP.leu2-tRNA + EF-Tu.GTP.leuU-tRNA + EF-Tu.GTP.leuZ-tRNA + 2 EF-Tu.GTP.lys1-tRNA + 6 EF-Tu.GTP.phe1-tRNA + 3 EF-Tu.GTP.pro1-tRNA + EF-Tu.GTP.proL-tRNA + EF-Tu.GTP.proM-tRNA + EF-Tu.GTP.ser1-tRNA + EF-Tu.GTP.thr1-tRNA + 2 EF-Tu.GTP.val2-tRNA + 2 EF-Tu.GTP.val3-tRNA + 215 mg2 + rib_ini_b4246_1 -> rib_70_elo1_b4246_1_cplx. tl_elo_b4246_1_rib1, no gene assigned.
- 42 H2O + rib_70_elo1_b4246_1_cplx -> 42 EF-G.GDP + 42 EF-Tu.GDP + 2 ala1_tRNA + 3 arg1_tRNA + argW_tRNA + asn1_tRNA + asp1_tRNA + 2 cysT_tRNA + fmet_tRNA + 2 gln1_tRNA + 2 gly1_tRNA + glyU_tRNA + 84 H+ + 2 hisR_tRNA + ile1_tRNA + 2 leu1_tRNA + leu2_tRNA + leuU_tRNA + leuZ_tRNA + 2 lys1_tRNA + 215 mg2 + 6 phe1_tRNA + 84 Phosphate + 3 pro1_tRNA + proL_tRNA + proM_tRNA + rib_70_elo2_b4246_1_cplx + ser1_tRNA + thr1_tRNA + 2 val2_tRNA + 2 val3_tRNA. tl_elo_b4246_1_rib2, no gene assigned.
- 86 EF-G.GTP + 4 EF-Tu.GTP.ala1-tRNA + 6 EF-Tu.GTP.arg1-tRNA + 2 EF-Tu.GTP.argU-tRNA + 2 EF-Tu.GTP.argW-tRNA + 2 EF-Tu.GTP.asn1-tRNA + 2 EF-Tu.GTP.asp1-tRNA + 4 EF-Tu.GTP.cysT-tRNA + 4 EF-Tu.GTP.gln1-tRNA + 4 EF-Tu.GTP.gly1-tRNA + 2 EF-Tu.GTP.glyU-tRNA + 4 EF-Tu.GTP.hisR-tRNA + 2 EF-Tu.GTP.ile1-tRNA + 4 EF-Tu.GTP.leu1-tRNA + 2 EF-Tu.GTP.leu2-tRNA + 2 EF-Tu.GTP.leuU-tRNA + 2 EF-Tu.GTP.leuZ-tRNA + 4 EF-Tu.GTP.lys1-tRNA + 12 EF-Tu.GTP.phe1-tRNA + 6 EF-Tu.GTP.pro1-tRNA + 2 EF-Tu.GTP.proL-tRNA + 2 EF-Tu.GTP.proM-tRNA + 2 EF-Tu.GTP.ser1-tRNA + 2 EF-Tu.GTP.thr1-tRNA + 4 EF-Tu.GTP.val2-tRNA + 4 EF-Tu.GTP.val3-tRNA + 430 mg2 + rib_ini_b4246_2 -> rib_70_elo1_b4246_2_cplx. tl_elo_b4246_2_rib1, no gene assigned.
- 84 H2O + rib_70_elo1_b4246_2_cplx -> 84 EF-G.GDP + 84 EF-Tu.GDP + 4 ala1_tRNA + 6 arg1_tRNA + 2 argW_tRNA + 2 asn1_tRNA + 2 asp1_tRNA + 4 cysT_tRNA + 2 fmet_tRNA + 4 gln1_tRNA + 4 gly1_tRNA + 2 glyU_tRNA + 168 H+ + 4 hisR_tRNA + 2 ile1_tRNA + 4 leu1_tRNA + 2 leu2_tRNA + 2 leuU_tRNA + 2 leuZ_tRNA + 4 lys1_tRNA + 430 mg2 + 12 phe1_tRNA + 168 Phosphate + 6 pro1_tRNA + 2 proL_tRNA + 2 proM_tRNA + rib_70_elo2_b4246_2_cplx + 2 ser1_tRNA + 2 thr1_tRNA + 4 val2_tRNA + 4 val3_tRNA. tl_elo_b4246_2_rib2, no gene assigned.
- 6327 EF-G.GTP + 551 EF-Tu.GTP.ala1-tRNA + 152 EF-Tu.GTP.ala2-tRNA + 209 EF-Tu.GTP.arg1-tRNA + 19 EF-Tu.GTP.argX-tRNA + 247 EF-Tu.GTP.asn1-tRNA + 304 EF-Tu.GTP.asp1-tRNA + 76 EF-Tu.GTP.cysT-tRNA + 209 EF-Tu.GTP.gln1-tRNA + 57 EF-Tu.GTP.gln2-tRNA + 532 EF-Tu.GTP.glu1-tRNA + 418 EF-Tu.GTP.gly1-tRNA + 19 EF-Tu.GTP.glyT-tRNA + 57 EF-Tu.GTP.glyU-tRNA + 171 EF-Tu.GTP.hisR-tRNA + 209 EF-Tu.GTP.ile1-tRNA + 304 EF-Tu.GTP.leu1-tRNA + 76 EF-Tu.GTP.leu2-tRNA + 247 EF-Tu.GTP.leuU-tRNA + 19 EF-Tu.GTP.leuW-tRNA + 38 EF-Tu.GTP.leuZ-tRNA + 418 EF-Tu.GTP.lys1-tRNA + 228 EF-Tu.GTP.met1-tRNA + 247 EF-Tu.GTP.phe1-tRNA + 57 EF-Tu.GTP.pro1-tRNA + 57 EF-Tu.GTP.proL-tRNA + 57 EF-Tu.GTP.proM-tRNA + 19 EF-Tu.GTP.ser1-tRNA + 38 EF-Tu.GTP.ser2-tRNA + 76 EF-Tu.GTP.ser3-tRNA + 152 EF-Tu.GTP.serV-tRNA + 114 EF-Tu.GTP.thr1-tRNA + 133 EF-Tu.GTP.thr2-tRNA + 152 EF-Tu.GTP.thr3-tRNA + 19 EF-Tu.GTP.thrU-tRNA + 76 EF-Tu.GTP.trpT-tRNA + 190 EF-Tu.GTP.tyr1-tRNA + 133 EF-Tu.GTP.val1-tRNA + 152 EF-Tu.GTP.val2-tRNA + 95 EF-Tu.GTP.val3-tRNA + 31635 mg2 + rib_ini_b4254_19 -> rib_70_elo1_b4254_19_cplx. tl_elo_b4254_19_rib1, no gene assigned.
- 6308 H2O + rib_70_elo1_b4254_19_cplx -> 6308 EF-G.GDP + 6308 EF-Tu.GDP + 551 ala1_tRNA + 152 ala2_tRNA + 209 arg1_tRNA + 19 argX_tRNA + 247 asn1_tRNA + 304 asp1_tRNA + 76 cysT_tRNA + 19 fmet_tRNA + 209 gln1_tRNA + 57 gln2_tRNA + 532 glu1_tRNA + 418 gly1_tRNA + 19 glyT_tRNA + 57 glyU_tRNA + 12616 H+ + 171 hisR_tRNA + 209 ile1_tRNA + 304 leu1_tRNA + 76 leu2_tRNA + 247 leuU_tRNA + 19 leuW_tRNA + 38 leuZ_tRNA + 399 lys1_tRNA + 228 met1_tRNA + 31635 mg2 + 247 phe1_tRNA + 12616 Phosphate + 57 pro1_tRNA + 57 proL_tRNA + 57 proM_tRNA + rib_70_elo2_b4254_19_cplx + 19 ser1_tRNA + 38 ser2_tRNA + 76 ser3_tRNA + 152 serV_tRNA + 114 thr1_tRNA + 133 thr2_tRNA + 152 thr3_tRNA + 19 thrU_tRNA + 76 trpT_tRNA + 190 tyr1_tRNA + 133 val1_tRNA + 152 val2_tRNA + 95 val3_tRNA. tl_elo_b4254_19_rib2, no gene assigned.